Biosynthesis of cofactors - Weissella tructae WS08
KEGG pathway wce01240
Organism: Weissella tructae WS08 (Prokaryotes > Bacteria > Bacilli > Weissella)
Genes are placed on KEGG's reference pathway by orthology. The organism may not use every step.
Only part of this genome's gene assignments is listed here.
Class: Pathway map

[Pyrimidine ribonucleotide biosynthesis, UMP => UDP/UTP,CDP/CTP (module M00052, complete in this genome)]
(1) UMP <=> UDP. ATP + UMP <=> ADP + UDP (R00158, EC 2.7.4.22). Catalysed by uridylate kinase: WS08_0755.
(2) UDP <=> UTP. ATP + UDP <=> ADP + UTP (R00156, EC 2.7.4.6). Catalysed by nucleoside-diphosphate kinase: WS08_0636.
(3) UTP => CTP. ATP + UTP + Ammonia <=> ADP + Orthophosphate + CTP (R00571, EC 6.3.4.2). Catalysed by CTP synthase: WS08_0061. Alternatively: ATP + UTP + L-Glutamine + H2O <=> ADP + Orthophosphate + CTP + L-Glutamate (R00573, EC 6.3.4.2). Catalysed by CTP synthase: WS08_0061.
(4) CTP <=> CDP. ATP + CDP <=> ADP + CTP (R00570, EC 2.7.4.6). Catalysed by nucleoside-diphosphate kinase: WS08_0636.

[Coenzyme A biosynthesis, pantothenate => CoA (module M00120, complete in this genome)]
(1) Pantothenate => D-4'-Phosphopantothenate. ATP + Pantothenate <=> ADP + D-4'-Phosphopantothenate (R03018, EC 2.7.1.33). Catalysed by type I pantothenate kinase: WS08_0789.
(2) D-4'-Phosphopantothenate => (R)-4'-Phosphopantothenoyl-L-cysteine. CTP + D-4'-Phosphopantothenate + L-Cysteine <=> CMP + Diphosphate + (R)-4'-Phosphopantothenoyl-L-cysteine (R04231, EC 6.3.2.5). Catalysed by phosphopantothenoylcysteine decarboxylase / phosphopantothenate---cysteine ligase: WS08_0362.
(3) (R)-4'-Phosphopantothenoyl-L-cysteine => Pantetheine 4'-phosphate. (R)-4'-Phosphopantothenoyl-L-cysteine <=> Pantetheine 4'-phosphate + CO2 (R03269, EC 4.1.1.36). Catalysed by phosphopantothenoylcysteine decarboxylase / phosphopantothenate---cysteine ligase: WS08_0362.
(4) Pantetheine 4'-phosphate => Dephospho-CoA. ATP + Pantetheine 4'-phosphate <=> Diphosphate + Dephospho-CoA (R03035, EC 2.7.7.3). Catalysed by pantetheine-phosphate adenylyltransferase: WS08_0486.
(5) Dephospho-CoA => CoA. ATP + Dephospho-CoA <=> ADP + CoA (R00130, EC 2.7.1.24). Catalysed by dephospho-CoA kinase: WS08_0503.

[Adenine ribonucleotide biosynthesis, IMP => ADP,ATP (module M00049, complete in this genome)]
(1) IMP => N6-(1,2-Dicarboxyethyl)-AMP. GTP + IMP + L-Aspartate <=> GDP + Orthophosphate + N6-(1,2-Dicarboxyethyl)-AMP (R01135, EC 6.3.4.4). Catalysed by adenylosuccinate synthase: WS08_0116.
(2) N6-(1,2-Dicarboxyethyl)-AMP => AMP. N6-(1,2-Dicarboxyethyl)-AMP <=> Fumarate + AMP (R01083, EC 4.3.2.2). Catalysed by adenylosuccinate lyase: WS08_0864.
(3) AMP => ADP. ATP + AMP <=> 2 ADP (R00127, EC 2.7.4.3). Catalysed by adenylate kinase: WS08_1076.
(4) ADP => ATP. ATP + NDP <=> ADP + Nucleoside triphosphate (R00331, EC 2.7.4.6). Catalysed by nucleoside-diphosphate kinase: WS08_0636.

[C1-unit interconversion, prokaryotes (module M00140, complete in this genome)]
(1) Tetrahydrofolate => 5,10-Methylenetetrahydrofolate. 5,10-Methylenetetrahydrofolate + Glycine + H2O <=> Tetrahydrofolate + L-Serine (R00945, EC 2.1.2.1). Catalysed by glycine hydroxymethyltransferase: WS08_1141.
(2) 5,10-Methylenetetrahydrofolate <=> 5,10-Methenyltetrahydrofolate. 5,10-Methylenetetrahydrofolate + NADP+ <=> 5,10-Methenyltetrahydrofolate + NADPH (R01220, EC 1.5.1.5). Catalysed by methylenetetrahydrofolate dehydrogenase (NADP+) / methenyltetrahydrofolate cyclohydrolase: WS08_0906.
(3) 5,10-Methenyltetrahydrofolate <=> 10-Formyltetrahydrofolate. 5,10-Methenyltetrahydrofolate + H2O <=> 10-Formyltetrahydrofolate + H+ (R01655, EC 3.5.4.9). Catalysed by methylenetetrahydrofolate dehydrogenase (NADP+) / methenyltetrahydrofolate cyclohydrolase: WS08_0906.
(4) 10-Formyltetrahydrofolate => Tetrahydrofolate. Tetrahydrofolate + Formate + ATP <=> ADP + Orthophosphate + 10-Formyltetrahydrofolate (R00943, EC 6.3.4.3). Catalysed by formate--tetrahydrofolate ligase: WS08_0286, WS08_0675.

[Menaquinone biosynthesis, chorismate (+ polyprenyl-PP) => menaquinol (module M00116, partly present)]
(1) Chorismate <=> Isochorismate (R01717, EC 5.4.4.2). Catalysed by menaquinone-specific isochorismate synthase: WS08_0961.
(2) Isochorismate => 2-Succinyl-5-enolpyruvyl-6-hydroxy-3-cyclohexene-1-carboxylate. Isochorismate + 2-Oxoglutarate <=> 2-Succinyl-5-enolpyruvyl-6-hydroxy-3-cyclohexene-1-carboxylate + CO2 (R08165, EC 2.2.1.9). Catalysed by 2-succinyl-5-enolpyruvyl-6-hydroxy-3-cyclohexene-1-carboxylate synthase: WS08_0960.
(3) 2-Succinyl-5-enolpyruvyl-6-hydroxy-3-cyclohexene-1-carboxylate => (1R,6R)-6-Hydroxy-2-succinylcyclohexa-2,4-diene-1-carboxylate. 2-Succinyl-5-enolpyruvyl-6-hydroxy-3-cyclohexene-1-carboxylate <=> (1R,6R)-6-Hydroxy-2-succinylcyclohexa-2,4-diene-1-carboxylate + Pyruvate (R08166, EC 4.2.99.20). Catalysed by 2-succinyl-6-hydroxy-2,4-cyclohexadiene-1-carboxylate synthase: WS08_0959.
(4) (1R,6R)-6-Hydroxy-2-succinylcyclohexa-2,4-diene-1-carboxylate => 2-Succinylbenzoate. 2-Succinylbenzoate + H2O <=> (1R,6R)-6-Hydroxy-2-succinylcyclohexa-2,4-diene-1-carboxylate (R04031, EC 4.2.1.113). Catalysed by o-succinylbenzoate synthase: WS08_0958.
(5) 2-Succinylbenzoate => 2-Succinylbenzoyl-CoA. ATP + 2-Succinylbenzoate + CoA <=> AMP + Diphosphate + 2-Succinylbenzoyl-CoA (R04030, EC 6.2.1.26). Catalysed by o-succinylbenzoate---CoA ligase: WS08_1201.
(6) 2-Succinylbenzoyl-CoA => 1,4-Dihydroxy-2-naphthoyl-CoA. 2-Succinylbenzoyl-CoA <=> 1,4-Dihydroxy-2-naphthoyl-CoA + H2O (R07263, EC 4.1.3.36). Catalysed by naphthoate synthase: WS08_1202.
(7) 1,4-Dihydroxy-2-naphthoyl-CoA => 1,4-Dihydroxy-2-naphthoate. 1,4-Dihydroxy-2-naphthoyl-CoA + H2O <=> 1,4-Dihydroxy-2-naphthoate + CoA (R07262, EC 3.1.2.28). Catalysed by 1,4-dihydroxy-2-naphthoyl-CoA hydrolase: WS08_1203.
(8) 1,4-Dihydroxy-2-naphthoate + all-trans-Polyprenyl diphosphate => Demethylmenaquinol. all-trans-Polyprenyl diphosphate + 1,4-Dihydroxy-2-naphthoate <=> Demethylmenaquinol + Diphosphate + CO2 (R10757, EC 2.5.1.74). Catalysed by 1,4-dihydroxy-2-naphthoate polyprenyltransferase: WS08_1240.
(9) Demethylmenaquinol => Menaquinol. Reaction R09736.

[De novo pyrimidine biosynthesis, glutamine (+ PRPP) => UMP (module M00051, partly present)]
(1) L-Glutamine => Carbamoyl phosphate. 2 ATP + L-Glutamine + HCO3- + H2O <=> 2 ADP + Orthophosphate + L-Glutamate + Carbamoyl phosphate (R00575, EC 6.3.5.5). Catalysed by carbamoyl-phosphate synthase large subunit: WS08_0216, WS08_0866; carbamoyl-phosphate synthase small subunit: WS08_0215, WS08_0867.
(2) Carbamoyl phosphate => N-Carbamoyl-L-aspartate. Carbamoyl phosphate + L-Aspartate <=> Orthophosphate + N-Carbamoyl-L-aspartate (R01397, EC 2.1.3.2). Catalysed by aspartate carbamoyltransferase catalytic subunit: WS08_0213.
(3) N-Carbamoyl-L-aspartate => (S)-Dihydroorotate. (S)-Dihydroorotate + H2O <=> N-Carbamoyl-L-aspartate (R01993, EC 3.5.2.3). Catalysed by dihydroorotase: WS08_0214.
(4) (S)-Dihydroorotate => Orotate. (S)-Dihydroorotate + Fumarate <=> Orotate + Succinate (R01867, EC 1.3.98.1). Catalysed by dihydroorotate dehydrogenase (fumarate): WS08_0824.
(5) Orotate + 5-Phospho-alpha-D-ribose 1-diphosphate => Orotidine 5'-phosphate. Orotidine 5'-phosphate + Diphosphate <=> Orotate + 5-Phospho-alpha-D-ribose 1-diphosphate (R01870, EC 2.4.2.10). Catalysed by orotate phosphoribosyltransferase: WS08_0218.
(6) Orotidine 5'-phosphate => UMP. Orotidine 5'-phosphate <=> UMP + CO2 (R00965, EC 4.1.1.23). Catalysed by orotidine-5'-phosphate decarboxylase: WS08_0217.

[Pimeloyl-ACP biosynthesis, BioC-BioH pathway, malonyl-ACP => pimeloyl-ACP (module M00572, partly present)]
(1) Malonyl-[acyl-carrier protein] => Malonyl-[acp] methyl ester. Reaction R09543.
(2) Malonyl-[acp] methyl ester => 3-Ketoglutaryl-[acp] methyl ester. Malonyl-[acp] methyl ester + Malonyl-[acyl-carrier protein] <=> 3-Ketoglutaryl-[acp] methyl ester + CO2 + Acyl-carrier protein (R10115, EC 2.3.1.179). Catalysed by 3-oxoacyl-[acyl-carrier-protein] synthase II: WS08_0564.
(3) 3-Ketoglutaryl-[acp] methyl ester => 3-Hydroxyglutaryl-[acp] methyl ester. 3-Ketoglutaryl-[acp] methyl ester + NADPH + H+ <=> 3-Hydroxyglutaryl-[acp] methyl ester + NADP+ (R10116, EC 1.1.1.100). Catalysed by 3-oxoacyl-[acyl-carrier protein] reductase: WS08_0565.
(4) 3-Hydroxyglutaryl-[acp] methyl ester => Enoylglutaryl-[acp] methyl ester. 3-Hydroxyglutaryl-[acp] methyl ester <=> Enoylglutaryl-[acp] methyl ester + H2O (R10117, EC 4.2.1.59). Catalysed by 3-hydroxyacyl-[acyl-carrier-protein] dehydratase: WS08_0562, WS08_0571.
(5) Enoylglutaryl-[acp] methyl ester => Glutaryl-[acp] methyl ester. Reaction R10118.
(6) Glutaryl-[acp] methyl ester => 3-Ketopimeloyl-[acp] methyl ester. Glutaryl-[acp] methyl ester + Malonyl-[acyl-carrier protein] <=> 3-Ketopimeloyl-[acp] methyl ester + CO2 + Acyl-carrier protein (R10119, EC 2.3.1.179). Catalysed by 3-oxoacyl-[acyl-carrier-protein] synthase II: WS08_0564.
(7) 3-Ketopimeloyl-[acp] methyl ester => 3-Hydroxypimeloyl-[acp] methyl ester. 3-Ketopimeloyl-[acp] methyl ester + NADPH + H+ <=> 3-Hydroxypimeloyl-[acp] methyl ester + NADP+ (R10120, EC 1.1.1.100). Catalysed by 3-oxoacyl-[acyl-carrier protein] reductase: WS08_0565.
(8) 3-Hydroxypimeloyl-[acp] methyl ester => Enoylpimeloyl-[acp] methyl ester. 3-Hydroxypimeloyl-[acp] methyl ester <=> Enoylpimeloyl-[acp] methyl ester + H2O (R10121, EC 4.2.1.59). Catalysed by 3-hydroxyacyl-[acyl-carrier-protein] dehydratase: WS08_0562, WS08_0571.
(9) Enoylpimeloyl-[acp] methyl ester => Pimeloyl-[acyl-carrier protein] methyl ester. Reaction R10122.
(10) Pimeloyl-[acyl-carrier protein] methyl ester => Pimeloyl-[acyl-carrier protein]. Reaction R09725.

[Further reactions]
  L-Glutamate => L-Glutamyl-tRNA(Glu). tRNA(Glu) + L-Glutamate + ATP <=> L-Glutamyl-tRNA(Glu) + Diphosphate + AMP (R05578, EC 6.1.1.24). Catalysed by nondiscriminating glutamyl-tRNA synthetase: WS08_1012.
  Riboflavin => FMN. ATP + Riboflavin <=> ADP + FMN (R00549, EC 2.7.1.26). Catalysed by riboflavin kinase / FMN adenylyltransferase: WS08_0441.
  FMN => FAD. ATP + FMN <=> Diphosphate + FAD (R00161, EC 2.7.7.2). Catalysed by riboflavin kinase / FMN adenylyltransferase: WS08_0441.
  4-Amino-2-methyl-5-(phosphooxymethyl)pyrimidine => 4-Amino-5-hydroxymethyl-2-methylpyrimidine diphosphate. ATP + 4-Amino-2-methyl-5-(phosphooxymethyl)pyrimidine <=> ADP + 4-Amino-5-hydroxymethyl-2-methylpyrimidine diphosphate (R04509, EC 2.7.4.7). Catalysed by hydroxymethylpyrimidine/phosphomethylpyrimidine kinase: WS08_0580.
  4-Amino-5-hydroxymethyl-2-methylpyrimidine diphosphate + 2-(2-Carboxy-4-methylthiazol-5-yl)ethyl phosphate => Thiamin monophosphate. 4-Amino-5-hydroxymethyl-2-methylpyrimidine diphosphate + 2-(2-Carboxy-4-methylthiazol-5-yl)ethyl phosphate <=> Thiamin monophosphate + Diphosphate + CO2 (R10712, EC 2.5.1.3). Catalysed by thiamine-phosphate pyrophosphorylase: WS08_0579.
  Nicotinate D-ribonucleotide => Deamino-NAD+. ATP + Nicotinate D-ribonucleotide <=> Diphosphate + Deamino-NAD+ (R03005, EC 2.7.7.18). Catalysed by nicotinate-nucleotide adenylyltransferase: WS08_0920.
  Deamino-NAD+ => NAD+. ATP + Deamino-NAD+ + Ammonia <=> AMP + Diphosphate + NAD+ (R00189, EC 6.3.1.5). Catalysed by NAD+ synthase: WS08_1065.
  D-Fructose 6-phosphate => D-Mannose 6-phosphate. D-Mannose 6-phosphate <=> D-Fructose 6-phosphate (R00772, EC 5.3.1.8). Catalysed by mannose-6-phosphate isomerase: WS08_1148.
  Dihydropteroate => Dihydrofolate. ATP + Dihydropteroate + L-Glutamate <=> ADP + Orthophosphate + Dihydrofolate (R02237, EC 6.3.2.12, 6.3.2.17). Catalysed by dihydrofolate synthase / folylpolyglutamate synthase: WS08_0813, WS08_0930.
  Dihydrofolate <=> Tetrahydrofolate. Tetrahydrofolate + NAD+ <=> Dihydrofolate + NADH + H+ (R00936, EC 1.5.1.3). Catalysed by dihydrofolate reductase: WS08_0745.
  Dihydrofolate <=> Tetrahydrofolate. Tetrahydrofolate + NADP+ <=> Dihydrofolate + NADPH + H+ (R00939, EC 1.5.1.3). Catalysed by dihydrofolate reductase: WS08_0745.
  D-Glucose 1-phosphate => UDP-glucose. UTP + D-Glucose 1-phosphate <=> Diphosphate + UDP-glucose (R00289, EC 2.7.7.9). Catalysed by UTP--glucose-1-phosphate uridylyltransferase: WS08_0191.
  Thiamine => Thiamin diphosphate. ATP + Thiamine <=> AMP + Thiamin diphosphate (R00619, EC 2.7.6.2). Catalysed by thiamine pyrophosphokinase: WS08_0326.
  4-Methyl-5-(2-phosphooxyethyl)thiazole + 4-Amino-5-hydroxymethyl-2-methylpyrimidine diphosphate => Thiamin monophosphate. 4-Amino-5-hydroxymethyl-2-methylpyrimidine diphosphate + 4-Methyl-5-(2-phosphooxyethyl)thiazole <=> Diphosphate + Thiamin monophosphate (R03223, EC 2.5.1.3). Catalysed by thiamine-phosphate pyrophosphorylase: WS08_0579.
  NAD+ => NADP+. ATP + NAD+ <=> ADP + NADP+ (R00104, EC 2.7.1.23). Catalysed by NAD+ kinase: WS08_0429.
  Dihydrofolate <=> Folate. Dihydrofolate + NAD+ <=> Folate + NADH + H+ (R02235, EC 1.5.1.3). Catalysed by dihydrofolate reductase: WS08_0745.
  Folate => Tetrahydrofolate. Tetrahydrofolate + 2 NAD+ <=> Folate + 2 NADH + 2 H+ (R00937, EC 1.5.1.3). Catalysed by dihydrofolate reductase: WS08_0745.
  Tetrahydrofolate <=> THF-L-glutamate. ATP + Tetrahydrofolate + L-Glutamate <=> ADP + Orthophosphate + THF-L-glutamate (R00942, EC 6.3.2.17). Catalysed by dihydrofolate synthase / folylpolyglutamate synthase: WS08_0813, WS08_0930.
  Folate => Tetrahydrofolate. Tetrahydrofolate + 2 NADP+ <=> Folate + 2 NADPH + 2 H+ (R00940, EC 1.5.1.3). Catalysed by dihydrofolate reductase: WS08_0745.
  Dihydrofolate <=> Folate. Dihydrofolate + NADP+ <=> Folate + NADPH + H+ (R02236, EC 1.5.1.3). Catalysed by dihydrofolate reductase: WS08_0745.
  Thiamine => 5-(2-Hydroxyethyl)-4-methylthiazole + 4-Amino-5-hydroxymethyl-2-methylpyrimidine. Thiamine + H2O <=> 4-Amino-5-hydroxymethyl-2-methylpyrimidine + 5-(2-Hydroxyethyl)-4-methylthiazole + H+ (R02133, EC 3.5.99.2). Catalysed by thiaminase (transcriptional activator TenA): WS08_0578.
  4-Amino-5-hydroxymethyl-2-methylpyrimidine => 4-Amino-2-methyl-5-(phosphooxymethyl)pyrimidine. ATP + 4-Amino-5-hydroxymethyl-2-methylpyrimidine <=> ADP + 4-Amino-2-methyl-5-(phosphooxymethyl)pyrimidine (R03471, EC 2.7.1.49). Catalysed by hydroxymethylpyrimidine/phosphomethylpyrimidine kinase: WS08_0580.
  5-(2-Hydroxyethyl)-4-methylthiazole => 4-Methyl-5-(2-phosphooxyethyl)thiazole. ATP + 5-(2-Hydroxyethyl)-4-methylthiazole <=> ADP + 4-Methyl-5-(2-phosphooxyethyl)thiazole (R04448, EC 2.7.1.50). Catalysed by hydroxyethylthiazole kinase: WS08_0581.
  Enzyme N6-(dihydrolipoyl)lysine <=> Enzyme N6-(lipoyl)lysine. Enzyme N6-(dihydrolipoyl)lysine + NAD+ <=> Enzyme N6-(lipoyl)lysine + NADH + H+ (R07618, EC 1.8.1.4). Catalysed by dihydrolipoyl dehydrogenase: WS08_0655.
  Pyridoxal <=> Pyridoxal phosphate. ATP + Pyridoxal <=> ADP + Pyridoxal phosphate (R00174, EC 2.7.1.35). Catalysed by pyridoxine kinase: WS08_0719.
  L-Methionine => S-Adenosyl-L-methionine. Orthophosphate + Diphosphate + S-Adenosyl-L-methionine <=> ATP + L-Methionine + H2O (R00177, EC 2.5.1.6). Catalysed by S-adenosylmethionine synthetase: WS08_0027.
  Nicotinate => Nicotinate D-ribonucleotide. Nicotinate D-ribonucleotide + Diphosphate + ADP + Orthophosphate <=> Nicotinate + 5-Phospho-alpha-D-ribose 1-diphosphate + ATP + H2O + H+ (R01724, EC 6.3.4.21). Catalysed by nicotinate phosphoribosyltransferase: WS08_1066.
  Pyridoxine <=> Pyridoxine phosphate. ATP + Pyridoxine <=> ADP + Pyridoxine phosphate (R01909, EC 2.7.1.35). Catalysed by pyridoxine kinase: WS08_0719.
  Octanoic acid => [Lipoyl-carrier protein E2]-N6-octanoyl-L-lysine. ATP + Octanoic acid + Lipoyl-carrier protein E2 <=> [Lipoyl-carrier protein E2]-N6-octanoyl-L-lysine + AMP + Diphosphate (R12429, EC 6.3.1.20). Catalysed by lipoate---protein ligase: WS08_0659.
  7,8-Dihydrobiopterin => Tetrahydrobiopterin. Tetrahydrobiopterin + NADP+ <=> 7,8-Dihydrobiopterin + NADPH + H+ (R11765, EC 1.5.1.3). Catalysed by dihydrofolate reductase: WS08_0745.
  THF-polyglutamate <=> THF-polyglutamate. ATP + THF-polyglutamate(n) + L-Glutamate <=> ADP + Orthophosphate + THF-polyglutamate(n+1) (R04241, EC 6.3.2.17). Catalysed by dihydrofolate synthase / folylpolyglutamate synthase: WS08_0813, WS08_0930.

[Modules complete in this genome]
  Adenine ribonucleotide biosynthesis, IMP => ADP,ATP (M00049)
  Pyrimidine ribonucleotide biosynthesis, UMP => UDP/UTP,CDP/CTP (M00052)
  C1-unit interconversion, prokaryotes (M00140)
  Coenzyme A biosynthesis, pantothenate => CoA (M00120)
